One subsystem of AGORA2 Streptococcus agalactiae MRI Z1 203, a genome-scale metabolic model of Streptococcus agalactiae MRI Z1 203, version 2.01: 12 reactions and 6 genes.

1. acetolactate synthase, EC 2.2.1.6
   H+ + 2 Pyruvate → (S)-2-Acetolactate + CO2  (cytosol)
   Genes: alsS [WP_000140344.1]

2. pyruvatethiamin diphosphate acetaldehydetransferase, EC 2.2.1.6
   H+ + Pyruvate + Thiamine diphosphate → CO2 + Hydroxy ethyl Thiamin diphosphate  (cytosol)
   Genes: SAG0116_RS0100445 or alsS [WP_000140344.1]

3. 3 hydroxyisobutyrate dehydrogenase, EC 1.1.1.31
   3-hydroxy-2-methylpropanoate + NAD+ → 2-methyl-3-oxopropanoate + H+ + NADH  (cytosol)
   Genes: SAG0116_RS0108540

4. Isoleucine Transaminase, EC 2.6.1.42
   2-Oxoglutarate + L-isoleucine ⇌ 3-methyl-2-oxopentanoate + L-glutamate  (cytosol)
   Genes: 1154840.3.257_18.peg

5. 2-oxoisovalerate dehydrogenase (acylating; 3-methyl-2-oxopentanoate), EC 1.2.1.25
   3-methyl-2-oxopentanoate + CoA + NAD+ → 2-methylbutanoyl-CoA(4-) + CO2 + NADH  (cytosol)

6. Leucine Transaminase, EC 2.6.1.42, 2.6.1.6, 2.6.1.67
   2-Oxoglutarate + L-leucine ⇌ 4-methyl-2-oxopentanoate + L-glutamate  (cytosol)
   Genes: 1154840.3.257_18.peg

7. 2-oxoisovalerate dehydrogenase (acylating; 4-methyl-2-oxopentaoate), EC 1.2.1.25
   4-methyl-2-oxopentanoate + CoA + NAD+ ⇌ CO2 + Isovaleryl-CoA + NADH  (cytosol)

8. Valine Transaminase, EC 2.6.1.42, 2.6.1.6
   2-Oxoglutarate + L-valine ⇌ 3-methyl-2-oxobutanoate + L-glutamate  (cytosol)
   Genes: 1154840.3.257_18.peg

9. ketol-acid reductoisomerase (2-Acetolactate), EC 1.1.1.86
   (S)-2-Aceto-2-hydroxybutanoate + H+ + NADPH ⇌ (R)-2,3-Dihydroxy-3-methylpentanoate + NADP+  (cytosol)

10. Dihydroxy-acid dehydratase (2,3-dihydroxy-3-methylpentanoate), EC 4.2.1.9
   (R)-2,3-Dihydroxy-3-methylpentanoate → 3-methyl-2-oxopentanoate + H2O  (cytosol)

11. 2-Methylacetyl-CoA thiolase, EC 2.3.1.16
   2-methylacetoacetyl-CoA(4-) + CoA → Acetyl-CoA + Propanoyl-CoA  (cytosol)
   Genes: SAG0116_RS0102385

12. (2R,3S)-2-methylmalyl-CoA hydro-lyase (2-methylfumaryl-CoA-forming)
   L-erythro-3-Methylmalyl-CoA ⇌ H2O + H+ + Mesaconyl-CoA  (cytosol)
   Genes: WP_000667365.1

Genes: alsS, SAG0116_RS0100445, SAG0116_RS0108540, 1154840.3.257_18.peg, SAG0116_RS0102385, WP_000667365.1

Subsystem: Valine, leucine, and isoleucine metabolism